filtered-Reactions.tbl (DriesClose/Validation-PaRMMoSaHN): L-phenylalanine degradation III
Organism: an organism or community that the file does not name
22 reactions and 9 genes.

1. L-Tryptophan:2-oxoglutarate aminotransferase, EC 2.6.1.1, 2.6.1.57, 2.6.1.27
   2-Oxoglutarate + L-Tryptophan ⇌ L-Glutamate + Indolepyruvate  (cytosol)
   Genes: EABAIN_00200 or EABAIN_00975 or EABAIN_10010
   KEGG R00684; MetaNetX MNXR104947

2. L-Phenylalanine:2-oxoglutarate aminotransferase, EC 2.6.1.1, 2.6.1.57, 2.6.1.27
   2-Oxoglutarate + L-Phenylalanine ⇌ L-Glutamate + Phenylpyruvate  (cytosol)
   Genes: EABAIN_00200 or EABAIN_00975 or EABAIN_10010
   MetaNetX MNXR102631

3. 5-Hydroxy-L-tryptophan:2-oxoglutarate aminotransferase, EC 2.6.1.1, 2.6.1.57, 2.6.1.27
   2-Oxoglutarate + 5-Hydroxy-L-tryptophan ⇌ L-Glutamate + 5-Hydroxyindolepyruvate  (cytosol)
   Genes: EABAIN_00200 or EABAIN_00975 or EABAIN_10010
   MetaNetX MNXR107675

4. phenylpyruvate carboxy-lyase (phenylacetaldehyde-forming), EC 4.1.1.43
   H+ + Phenylpyruvate → CO2 + alpha-Tolualdehyde  (cytosol)
   Genes: EABAIN_00240
   MetaNetX MNXR103152

5. Phenylethylalcohol:NAD+ oxidoreductase, EC 1.1.1.1
   NAD + 2-phenylethanol ⇌ H+ + NADH + alpha-Tolualdehyde  (cytosol)
   Genes: EABAIN_11850
   KEGG R02611; MetaNetX MNXR95722

6. 3-(indol-3-yl)pyruvate carboxy-lyase [(2-indol-3-yl)acetaldehyde-forming], EC 4.1.1.43
   H+ + Indolepyruvate → CO2 + Indoleacetaldehyde  (cytosol)
   Genes: EABAIN_00240
   KEGG R01974; MetaNetX MNXR100837

7. Ethanol:NAD+ oxidoreductase, EC 1.1.1.1
   NAD + Ethanol ⇌ H+ + NADH + Acetaldehyde  (cytosol)
   Genes: EABAIN_11850
   KEGG R00754; MetaNetX MNXR95725

8. Glycerol:NAD+ oxidoreductase, EC 1.1.1.1
   NAD + Glycerol ⇌ H+ + NADH + D-Glyceraldehyde  (cytosol)
   Genes: EABAIN_01540 or EABAIN_01890 or EABAIN_06590 or EABAIN_10490 or EABAIN_11850
   KEGG R01036; MetaNetX MNXR95709

9. Retinol:NAD+ oxidoreductase, EC 1.1.1.1
   NAD + Retinol ⇌ H+ + NADH + Retinal  (cytosol)
   Genes: EABAIN_11850
   KEGG R02124; MetaNetX MNXR103439

10. Propane-1,3-diol:NAD+ 1-oxidoreductase, EC 1.1.1.1
   H+ + NADH + Propanal ⇌ NAD + Optal  (cytosol)
   Genes: EABAIN_11850
   KEGG R02377; MetaNetX MNXR95727

11. 4-Hydroxyphenylethanol:NAD+ oxidoreductase, EC 1.1.1.1
   NAD + Tyrosol ⇌ H+ + NADH + 4-Hydroxyphenylacetaldehyde  (cytosol)
   Genes: EABAIN_11850
   KEGG R04304; MetaNetX MNXR108795

12. rxn03282, EC 1.1.1.1
   NAD + 5beta-Cholestane-3alpha,7alpha,26-triol ⇌ H+ + NADH + 3alpha,7alpha-Dihydroxy-5beta-cholestan-26-al  (cytosol)
   Genes: EABAIN_11850
   KEGG R04805; MetaNetX MNXR109129

13. 3,4-Dihydroxyphenylethyleneglycol:NAD+ oxidoreductase, EC 1.1.1.1
   NAD + 3,4-Dihydroxyphenylethyleneglycol ⇌ H+ + NADH + 3,4-Dihydroxymandelaldehyde  (cytosol)
   Genes: EABAIN_11850
   KEGG R04880; MetaNetX MNXR94833

14. 3-Methylbutanol:NAD(P) oxidoreductase, EC 1.1.1.1
   NAD + Isoamyl alcohol ⇌ H+ + NADH + 3-Methylbutanal  (cytosol)
   Genes: EABAIN_11850
   MetaNetX MNXR95720

15. 1-hydroxymethylnaphthalene:NAD+ oxidoreductase, EC 1.1.1.1
   NAD + 1-Naphthalenemethanol ⇌ H+ + NADH + 1-Naphthaldehyde  (cytosol)
   Genes: EABAIN_11850
   KEGG R06917; MetaNetX MNXR110642

16. (2-naphthyl)methanol:NAD+ oxidoreductase, EC 1.1.1.1
   NAD + (2-Naphthyl)methanol ⇌ H+ + NADH + 2-Naphthaldehyde  (cytosol)
   Genes: EABAIN_11850
   KEGG R06927; MetaNetX MNXR110652

17. Trichloroethanol:NAD+ oxidoreductase, EC 1.1.1.1
   H+ + NADH + Chloral hydrate → H2O + NAD + Trichloroethanol  (cytosol)
   Genes: EABAIN_11850
   KEGG R07105; MetaNetX MNXR110813

18. alcophosphamide:NAD+ oxidoreductase, EC 1.1.1.1
   H+ + NADH + Aldophosphamide ⇌ NAD + Alcophosphamide  (cytosol)
   Genes: EABAIN_11850
   KEGG R08281; MetaNetX MNXR111836

19. 2-phenyl-1,3-propanediol monocarbamate:NAD+ oxidoreductase, EC 1.1.1.1
   NAD + 2-Phenyl-1,3-propanediol monocarbamate ⇌ H+ + NADH + 3-Carbamoyl-2-phenylpropionaldehyde  (cytosol)
   Genes: EABAIN_11850
   KEGG R08306; MetaNetX MNXR111858

20. 4-hydroxy-5-phenyltetrahydro-1,3-oxazin-2-one:NAD+ oxidoreductase, EC 1.1.1.1
   NAD + 4-Hydroxy-5-phenyltetrahydro-1,3-oxazin-2-one ⇌ H+ + NADH + 5-Phenyl-1,3-oxazinane-2,4-dione  (cytosol)
   Genes: EABAIN_11850
   KEGG R08310; MetaNetX MNXR111862

21. trans-3-Chloro-2-propene-1-ol:NAD+ oxidoreductase, EC 1.1.1.1
   NAD + trans-3-Chloro-2-propene-1-ol ⇌ H+ + NADH + 3-Chloroallyl aldehyde  (cytosol)
   Genes: EABAIN_11850
   KEGG R05233; MetaNetX MNXR109409

22. cis-3-Chloro-2-propene-1-ol:NAD+ oxidoreductase, EC 1.1.1.1
   NAD + cis-3-Chloro-2-propene-1-ol ⇌ H+ + NADH + cis-3-Chloroallyl aldehyde  (cytosol)
   Genes: EABAIN_11850
   KEGG R05234; MetaNetX MNXR109410